Glutamate metabolism in Bifidobacterium longum longum ATCC 55813
Subsystem of AGORA 1.03 Bifidobacterium longum longum ATCC 55813, a genome-scale metabolic model of Bifidobacterium longum longum ATCC 55813. It holds 6 reactions and 7 genes.

- D-Glutamate <=> L-glutamate(1-) in the cytosol. glutamate racemase (EC 5.1.1.3), encoded by 548480.3.peg.921.
- 2-Oxoglutarate + L-alanine <=> L-glutamate(1-) + pyruvate in the cytosol. L-Alanine Transaminase (EC 2.6.1.2), encoded by 548480.3.peg.1210.
- ATP + L-glutamate(1-) + Ammonium => ADP + L-glutamine + H+ + phosphate in the cytosol. Glutamine Synthetase (EC 6.3.1.2), encoded by 548480.3.peg.1324 or 548480.3.peg.151.
- 2 L-glutamate(1-) + NADP+ <=> 2-Oxoglutarate + L-glutamine + H+ + NADPH in the cytosol. L-Glutamate:NADP+ oxidoreductase (transaminating), encoded by 548480.3.peg.14 and 548480.3.peg.15.
- L-glutamate(1-) + H2O + NADP+ <=> 2-Oxoglutarate + H+ + NADPH + Ammonium in the cytosol. glutamate dehydrogenase (NADP) (EC 1.4.1.13, 1.4.1.3, 1.4.1.4), encoded by 548480.3.peg.1561.
- 2-Oxoglutarate + L-glutamine + H+ + NADPH => 2 L-glutamate(1-) + NADP+ in the cytosol. glutamate synthase (NADPH) (EC 1.4.1.13), encoded by 548480.3.peg.14 and 548480.3.peg.15.

Genes: 548480.3.peg.1210, 548480.3.peg.1324, 548480.3.peg.151, 548480.3.peg.1561, 548480.3.peg.14, 548480.3.peg.15, 548480.3.peg.921